stachyose degradation in an organism or community that the file does not name
Subsystem of filtered-Reactions.tbl (DriesClose/Validation-PaRMMoSaHN), a genome-scale metabolic model of an organism or community that the file does not name. It holds 33 reactions and 3 genes.

- UDP-glucose ⇌ UDP-galactose in the cytosol. UDPglucose 4-epimerase (EC 5.1.3.2), encoded by BPNJPA_06385. MetaNetX MNXR105057.
- UDP-N-acetylglucosamine ⇌ UDP-N-acetyl-D-galactosamine in the cytosol. UDP-N-acetyl-D-glucosamine 4-epimerase (EC 5.1.3.7), encoded by BPNJPA_06385. KEGG R00418; MetaNetX MNXR105027.
- H2O + Galactosylglycerol → Glycerol + Galactose in the cytosol. Galactosylglycerol galactohydrolase (EC 3.2.1.22), encoded by BPNJPA_10560 or BPNJPA_10565. KEGG R01104; MetaNetX MNXR100115.
- H2O + Galactinol → Galactose + L-Inositol in the cytosol. 3-O-alpha-D-Galactosyl-1D-myo-inositol galactohydrolase (EC 3.2.1.22), encoded by BPNJPA_10560 or BPNJPA_10565. KEGG R01194, R06093; MetaNetX MNXR99984.
- H2O + Epimelibiose → Galactose + D-Mannose in the cytosol. Epimelibiose galactohydrolase (EC 3.2.1.22), encoded by BPNJPA_10560 or BPNJPA_10565. KEGG R01329, R06142; MetaNetX MNXR97918.
- H2O + Melibiitol → Galactose + Sorbitol in the cytosol. Melibiitol galactohydrolase (EC 3.2.1.22), encoded by BPNJPA_10560 or BPNJPA_10565. KEGG R02926; MetaNetX MNXR101463.
- dTDPglucose ⇌ dTDP-galactose in the cytosol. dTDPglucose 4-epimerase (EC 5.1.3.2), encoded by BPNJPA_06385. KEGG R02984; MetaNetX MNXR107867.
- H2O + Stachyose → Galactose + Melitose in the cytosol. a-galactosidase (stachyose) (EC 3.2.1.22), encoded by BPNJPA_10560 or BPNJPA_10565. KEGG R03634, R06152; MetaNetX MNXR100010.
- H2O + Melitose → Sucrose + Galactose in the cytosol. Raffinose galactohydrolase (EC 3.2.1.22), encoded by BPNJPA_10560 or BPNJPA_10565. KEGG R01103, R06070; MetaNetX MNXR103419.
- H2O + Melitose → Sucrose + beta D-Galactose in the cytosol. Raffinose galactohydrolase (EC 3.2.1.22), encoded by BPNJPA_10560 or BPNJPA_10565.
- H2O + Melitose → Sucrose + alpha-D-Galactose in the cytosol. Raffinose galactohydrolase (EC 3.2.1.22), encoded by BPNJPA_10560 or BPNJPA_10565.
- H2O + Digalactosylceramide ⇌ Galactose + Cerebroside in the cytosol. alpha-galactosidase, putative / melibiase, putative / alpha-D-galactoside galactohydrolase, putative (EC 3.2.1.22), encoded by BPNJPA_10560 or BPNJPA_10565.
- H2O + DGDG ⇌ Galactose + MGDG in the cytosol. alpha-galactosidase, putative / melibiase, putative / alpha-D-galactoside galactohydrolase, putative (EC 3.2.1.22), encoded by BPNJPA_10560 or BPNJPA_10565.
- H2O + Manninotriose → Galactose + Melibiose in the cytosol. rxn03838 (EC 3.2.1.22), encoded by BPNJPA_10560 or BPNJPA_10565. KEGG R05549, R06096; MetaNetX MNXR101747.
- H2O + Melibiose → D-Glucose + Galactose in the cytosol. melibiose galactohydrolase (EC 3.2.1.22), encoded by BPNJPA_10560 or BPNJPA_10565. KEGG R01101, R06091; MetaNetX MNXR97317.
- H2O + Melibiose → beta-D-Glucose + alpha-D-Galactose in the cytosol. alpha-D-galactosidase (EC 3.2.1.22), encoded by BPNJPA_10560 or BPNJPA_10565.
- H2O + Melibiose → ALPHA-D-GLUCOSE + alpha-D-Galactose in the cytosol. melibiose galactohydrolase (EC 3.2.1.22), encoded by BPNJPA_10560 or BPNJPA_10565.
- H2O + Digalactosylceramide → Galactose + Cerebroside in the cytosol. Digalactosylceramide galactohydrolase (EC 3.2.1.22), encoded by BPNJPA_10560 or BPNJPA_10565.
- H2O + DGDG → Galactose + MGDG in the cytosol. Digalactosyl-diacylglycerol galactohydrolase (EC 3.2.1.22), encoded by BPNJPA_10560 or BPNJPA_10565. KEGG R04470; MetaNetX MNXR108908.
- H2O + Galactosylglycerol → Glycerol + beta D-Galactose in the cytosol. Galactosylglycerol galactohydrolase (EC 3.2.1.22), encoded by BPNJPA_10560 or BPNJPA_10565.
- H2O + Galactosylglycerol → Glycerol + alpha-D-Galactose in the cytosol. Galactosylglycerol galactohydrolase (EC 3.2.1.22), encoded by BPNJPA_10560 or BPNJPA_10565.
- H2O + Galactinol → L-Inositol + beta D-Galactose in the cytosol. 1-alpha-D-Galactosyl-myo-inositol galactohydrolase (EC 3.2.1.22), encoded by BPNJPA_10560 or BPNJPA_10565.
- H2O + Galactinol → L-Inositol + alpha-D-Galactose in the cytosol. 1-alpha-D-Galactosyl-myo-inositol galactohydrolase (EC 3.2.1.22), encoded by BPNJPA_10560 or BPNJPA_10565.
- H2O + Epimelibiose → alpha-D-Galactose + ALPHA-D-MANNOSE in the cytosol. Epimelibiose galactohydrolase (EC 3.2.1.22), encoded by BPNJPA_10560 or BPNJPA_10565.
- H2O + Melibiitol → Sorbitol + beta D-Galactose in the cytosol. Melibiitol galactohydrolase (EC 3.2.1.22), encoded by BPNJPA_10560 or BPNJPA_10565.
- H2O + Melibiitol → Sorbitol + alpha-D-Galactose in the cytosol. Melibiitol galactohydrolase (EC 3.2.1.22), encoded by BPNJPA_10560 or BPNJPA_10565.
- H2O + Stachyose → Melitose + beta D-Galactose in the cytosol. R03634 (EC 3.2.1.22), encoded by BPNJPA_10560 or BPNJPA_10565.
- H2O + Stachyose → Melitose + alpha-D-Galactose in the cytosol. R03634 (EC 3.2.1.22), encoded by BPNJPA_10560 or BPNJPA_10565.
- H2O + Digalactosylceramide → beta D-Galactose + Cerebroside in the cytosol. Digalactosylceramide galactohydrolase (EC 3.2.1.22), encoded by BPNJPA_10560 or BPNJPA_10565.
- H2O + Digalactosylceramide → Cerebroside + alpha-D-Galactose in the cytosol. Digalactosylceramide galactohydrolase (EC 3.2.1.22), encoded by BPNJPA_10560 or BPNJPA_10565.
- H2O + 2,3-Di-O-acyl-1-O-(6-O-alpha-D-galactosyl-beta-D-galactosyl)-D- glycerol → beta D-Galactose + MGDG in the cytosol. Digalactosyl-diacylglycerol galactohydrolase (EC 3.2.1.22), encoded by BPNJPA_10560 or BPNJPA_10565.
- H2O + 2,3-Di-O-acyl-1-O-(6-O-alpha-D-galactosyl-beta-D-galactosyl)-D- glycerol → MGDG + alpha-D-Galactose in the cytosol. Digalactosyl-diacylglycerol galactohydrolase (EC 3.2.1.22), encoded by BPNJPA_10560 or BPNJPA_10565.
- H2O + Manninotriose → Melibiose + alpha-D-Galactose in the cytosol. R05549 (EC 3.2.1.22), encoded by BPNJPA_10560 or BPNJPA_10565.

Genes: BPNJPA_06385, BPNJPA_10560, BPNJPA_10565